1496.6000.PATRIC.KEGGprot.bhi (csbl/cdifficile_diet_interactions): Chlorocyclohexane and chlorobenzene degradation
Organism: an organism or community that the file does not name
7 reactions and 4 genes.
The model file names no subsystems; reactions are grouped by the subsystem or pathway that their identifiers have in BiGG, VMH, KEGG or MetaCyc, so a group may be only a fragment of its pathway.
The model names genes by KEGG entries, such as cdf:CD630_17350. These are probably homologs, not this organism's own genes.

1. Chloroacetic acid halidohydrolase, EC 3.8.1.2, 3.8.1.3
   H2O + Chloroacetic acid ⇌ H+ + Cl- + Glycolate  (cytosol)
   Genes: cdf:CD630_17350

2. rxn03691, EC 5.5.1.1
   3-Chloro-cis,cis-muconate + H+ ⇌ Protoanemonin + CO2 + Cl-  (cytosol)
   Genes: bkw:BkAM31D_16425

3. Protoanemonin lactonohydrolase, EC 3.1.1.45
   Protoanemonin + H2O ⇌ cis-Acetylacrylate + H+  (cytosol)
   Genes: mgy:MGMSRv2__3679 or pla:Plav_2252

4. 4-carboxymethylenebut-2-en-4-olide lactonohydrolase, EC 3.1.1.45
   trans-4-Carboxymethylenebut-2-en-4-olide + H2O ⇌ Maleylacetate + H+  (cytosol)
   Genes: mgy:MGMSRv2__3679 or pla:Plav_2252

5. 4-Carboxymethylenebut-2-en-4-olide lactonohydrolase, EC 3.1.1.45
   4-Carboxymethylenebut-2-en-4-olide + H2O ⇌ H+ + Maleylacetate  (cytosol)
   Genes: mgy:MGMSRv2__3679 or pla:Plav_2252

6. 4-carboxymethylenebut-2-en-4-olide lactonohydrolase, EC 3.1.1.45
   2,5-Dichloro-carboxymethylenebut-2-en-4-olide + H2O → 2,5-Dichloro-4-oxohex-2-enedioate + H+  (cytosol)
   Genes: mgy:MGMSRv2__3679 or pla:Plav_2252

7. 2,3,5-trichlorodienelactone lactonohydrolase, EC 3.1.1.45
   2,3,5-Trichlorodienelactone + H2O → 2,3,5-Trichloromaleylacetate + H+  (cytosol)
   Genes: mgy:MGMSRv2__3679 or pla:Plav_2252

Genes: cdf:CD630_17350, mgy:MGMSRv2__3679, pla:Plav_2252, bkw:BkAM31D_16425